iJL197 (jclachance/iJL208): Membrane Lipid Metabolism
Organism: an organism or community that the file does not name
17 reactions and 13 genes.

1. Phosphatidate cytidylyltransferase (C18:0,C18:0) (CDS_mf)
   CTP + H+ + 1,2-dioctadecanoyl-sn-glycerol 3-phosphate/Phosphatidic acid => CDPdiacylglycerol + Diphosphate  (cytosol)
   Genes: cdsA

2. CDP-diacylglycerol: myo-inositol 3-phosphatidyltransferase (CDIPT)
   CDPdiacylglycerol + Myo-Inositol <=> CMP + 2 H+ + 1-Phosphatidyl-D-myo-inositol  (cytosol)

3. Phosphatidylinositol kinase (Lumped Mesoplama florum) (PIPK_mf)
   3 ATP + 1-Phosphatidyl-D-myo-inositol => 3 ADP + 3 H+ + Phosphatidylinositol 3,4,5-triphosphate  (cytosol)
   Genes: Mfl616

4. Lysophospholipase (Mesoplama florum) (LPLPS_mf)
   H2O + Phosphatidylinositol 3,4,5-triphosphate => H+ + LysoPhosphatidylinositol 3,4,5-triphosphate + Octadecanoate (n-C18:0)  (cytosol)
   Genes: Mfl099 or Mfl315 or Mfl325 or Mfl474

5. Acyl-[acyl-carrier-protein] synthetase (n-C18:0) (AACPS6), EC 6.2.1.20
   acyl carrier protein + ATP + Octadecanoate (n-C18:0) <=> AMP + Octadecanoyl-ACP (n-C18:0ACP) + Diphosphate  (cytosol)
   Genes: Mfl607

6. Diacylglycerol acyltransferase (DGAT_mf)
   1,2-Diacyl-sn-glycerol + Octadecanoyl-ACP (n-C18:0ACP) <=> acyl carrier protein + Triacylglycerol (Mesoplasma florum)  (cytosol)

7. [acyl-carrier-protein] phosphodiesterase (ACPpds), EC 3.1.4.14
   acyl carrier protein + H2O => apoprotein + H+ + Pantetheine 4'-phosphate  (cytosol)
   Genes: acpD

8. acyl-carrier protein synthase (ACPS1), EC 2.7.8.7
   apoprotein + CoA => acyl carrier protein + H+ + Adenosine 3',5'-bisphosphate  (cytosol)
   Genes: acpS

9. Cardiolipin Synthase (CLPNSi)
   CDPdiacylglycerol + Phosphatidylglycerol => Cardiolipin + CMP + H+  (cytosol)
   Genes: Mfl626

10. Phosphatidylglycerol synthase (PGSA_mf)
   CDPdiacylglycerol + Glycerol 3-phosphate => CMP + H+ + Phosphatidylglycerophosphate  (cytosol)
   Genes: pgsA

11. Phosphatidylglycerol phosphate phosphatase (PGPP_mf)
   H2O + Phosphatidylglycerophosphate => Phosphatidylglycerol + Phosphate  (cytosol)
   Genes: Mfl465

12. Phosphatidylserine synthase (Mesoplasma florum) (PSSA_mf)
   CDPdiacylglycerol + L-Serine => CMP + H+ + Phosphatidylserine  (cytosol)

13. Ceramide transport (CERt_mf)
   N-acylsphingosine/Ceramide [cytosol] <=> N-acylsphingosine/Ceramide [extracellular space]

14. Choline kinase (CHOLK), EC 2.7.1.32
   ATP + Choline <=> ADP + Choline phosphate + H+  (cytosol)
   Genes: Mfl376

15. Choline phosphate cytididyltransferase (CHLPCTD), EC 2.7.7.15
   Choline phosphate + CTP + H+ <=> CDPcholine + Diphosphate  (cytosol)

16. Diacylglycerol cholinephosphotransferase (DAGCPT_mf)
   1,2-Diacyl-sn-glycerol + CDPcholine <=> CMP + H+ + Phosphatidylcholine  (cytosol)

17. Sphingomyelin synthase (SMS_mf)
   N-acylsphingosine/Ceramide + Phosphatidylcholine <=> 1,2-Diacyl-sn-glycerol + Sphingomyelin betaine  (cytosol)